One subsystem of P1_A1 (Mvgnu/glyclact), a genome-scale metabolic model of an organism or community that the file does not name: 20 reactions and 23 genes.
The model file names no subsystems; reactions are grouped by the subsystem or pathway that their identifiers have in BiGG, VMH, KEGG or MetaCyc, so a group may be only a fragment of its pathway.

- D-Erythrose 4-phosphate + H2O + Phosphoenolpyruvate => 2-Dehydro-3-deoxy-D-arabino-heptonate 7-phosphate + Phosphate in the cytosol. 3-deoxy-D-arabino-heptulosonate 7-phosphate synthetase (EC 2.5.1.54), encoded by MBNKMGEK_03884.
- 2-Dehydro-3-deoxy-D-arabino-heptonate 7-phosphate => 3-Dehydroquinate + Phosphate in the cytosol. 3-dehydroquinate synthase (EC 4.2.3.4), encoded by MBNKMGEK_00283 or MBNKMGEK_01305.
- 3-Dehydroquinate => 3-Dehydroshikimate + H2O in the cytosol. 3-dehydroquinate dehydratase, irreversible (EC 4.2.1.10), encoded by MBNKMGEK_00312 or MBNKMGEK_03060 or MBNKMGEK_04299.
- 3-Dehydroshikimate + H+ + Nicotinamide adenine dinucleotide phosphate - reduced <=> Nicotinamide adenine dinucleotide phosphate + Shikimate in the cytosol. Shikimate dehydrogenase (EC 1.1.1.25, 1.1.1.282), encoded by MBNKMGEK_00184.
- ATP + Shikimate => ADP + H+ + Shikimate 5-phosphate in the cytosol. Shikimate kinase (EC 2.7.1.71), encoded by MBNKMGEK_00283 or MBNKMGEK_02240.
- Phosphoenolpyruvate + Shikimate 5-phosphate <=> 5-O-(1-Carboxyvinyl)-3-phosphoshikimate + Phosphate in the cytosol. 3-phosphoshikimate 1-carboxyvinyltransferase (EC 2.5.1.19), encoded by MBNKMGEK_02095.
- 5-O-(1-Carboxyvinyl)-3-phosphoshikimate => Chorismate + Phosphate in the cytosol. Chorismate synthase (EC 4.2.3.5), encoded by MBNKMGEK_01306.
- Chorismate + L-Glutamine => Anthranilate + L-Glutamate + H+ + Pyruvate in the cytosol. Anthranilate synthase (EC 4.1.3.27), encoded by MBNKMGEK_03731 or MBNKMGEK_05430 or (MBNKMGEK_03730 and MBNKMGEK_03731).
- Anthranilate + 5-Phospho-alpha-D-ribose 1-diphosphate => Diphosphate + N-(5-Phospho-D-ribosyl)anthranilate in the cytosol. Anthranilate phosphoribosyltransferase (EC 2.4.2.18), encoded by MBNKMGEK_03731 or MBNKMGEK_03732.
- N-(5-Phospho-D-ribosyl)anthranilate => 1-(2-Carboxyphenylamino)-1-deoxy-D-ribulose 5-phosphate in the cytosol. Phosphoribosylanthranilate isomerase (irreversible) (EC 5.3.1.24), encoded by MBNKMGEK_03734.
- 1-(2-Carboxyphenylamino)-1-deoxy-D-ribulose 5-phosphate + H+ => C'-(3-Indolyl)-glycerol 3-phosphate + CO2 + H2O in the cytosol. Indole-3-glycerol-phosphate synthase (EC 4.1.1.48), encoded by MBNKMGEK_03733.
- C'-(3-Indolyl)-glycerol 3-phosphate + L-Serine => Glyceraldehyde 3-phosphate + H2O + L-Tryptophan in the cytosol. Tryptophan synthase (indoleglycerol phosphate) (EC 4.2.1.20), encoded by MBNKMGEK_03735 or (MBNKMGEK_03735 and MBNKMGEK_03736).
- C'-(3-Indolyl)-glycerol 3-phosphate => Glyceraldehyde 3-phosphate + Indole in the cytosol. Tryptophan synthase (indoleglycerol phosphate) (EC 4.1.2.8, 4.2.1.20), encoded by MBNKMGEK_03735 or MBNKMGEK_03736 or (MBNKMGEK_03735 and MBNKMGEK_03736).
- Indole + L-Serine => H2O + L-Tryptophan in the cytosol. Tryptophan synthase (indole) (EC 4.2.1.122, 4.2.1.20), encoded by MBNKMGEK_03735 or (MBNKMGEK_03735 and MBNKMGEK_03736).
- 2-Oxoglutarate + L-Phenylalanine <=> L-Glutamate + Phenylpyruvate in the cytosol. Phenylalanine transaminase (EC 2.6.1.1, 2.6.1.5, 2.6.1.57, 2.6.1.9), encoded by MBNKMGEK_01304 or MBNKMGEK_02093.
- 2-Oxoglutarate + L-Tyrosine <=> 3-(4-Hydroxyphenyl)pyruvate + L-Glutamate in the cytosol. Tyrosine transaminase (EC 2.6.1.1, 2.6.1.5, 2.6.1.57, 2.6.1.9), encoded by MBNKMGEK_01304 or MBNKMGEK_02093.
- Chorismate => Prephenate in the cytosol. Chorismate mutase (EC 5.4.99.5), encoded by MBNKMGEK_03884.
- Nicotinamide adenine dinucleotide + Prephenate => 3-(4-Hydroxyphenyl)pyruvate + CO2 + Nicotinamide adenine dinucleotide - reduced in the cytosol. Prephenate dehydrogenase (EC 1.3.1.12), encoded by MBNKMGEK_02094.
- H+ + Prephenate => CO2 + H2O + Phenylpyruvate in the cytosol. Prephenate dehydratase (EC 4.2.1.51, 4.2.1.91), encoded by MBNKMGEK_00081.
- H+ + Indolepyruvate <=> CO2 + Indole 3 acetaldehyde in the cytosol. Indole 3 pyruvate decarboxylase (EC 4.1.1.43, 4.1.1.74), encoded by MBNKMGEK_04680.

Genes: MBNKMGEK_03731, MBNKMGEK_03732, MBNKMGEK_05430, MBNKMGEK_03730, MBNKMGEK_03884, MBNKMGEK_01306, MBNKMGEK_00283, MBNKMGEK_01305, MBNKMGEK_00312, MBNKMGEK_03060, MBNKMGEK_04299, MBNKMGEK_03733, MBNKMGEK_04680, MBNKMGEK_01304, MBNKMGEK_02093, MBNKMGEK_02094, MBNKMGEK_00081, MBNKMGEK_03734, MBNKMGEK_02095, MBNKMGEK_00184, MBNKMGEK_02240, MBNKMGEK_03735, MBNKMGEK_03736

Subsystem: Tyrosine, Tryptophan, and Phenylalanine Metabolism